De Novo Triacylglycerol Biosynthesis TG(18:4(6Z,9Z,12Z,15Z)/20:3(5Z,8Z,11Z)/20:4(8Z,11Z,14Z,17Z)) (SMP0067332, PW068342)

Organism: Mus musculus
Category: Metabolic

Summary:
A triglyceride (TG, triacylglycerol, TAG, or triacylglyceride) is an ester derived from glycerol and three fatty acids. Triglycerides are the main constituents of body fat in humans and other animals, as well as vegetable fat. They are also present in the blood to enable the bidirectional transference of adipose fat and blood glucose from the liver, and are a major component of human skin oils (Wikipedia). De novo biosynthesis of triglycerides is also known as the phosphatidic acid pathway, and it is mainly associated with the liver and adipose tissue. All membrane-localized enzymes are coloured dark green in the image. First, dihydroxyacetone phosphate (or glycerone phosphate) from glycolysis is used by the cytosolic enzyme glycerol-3-phosphate dehydrogenase [NAD(+)] to synthesize sn-glycerol 3-phosphate. Second, the mitochondrial outer membrane enzyme glycerol-3-phosphate acyltransferase esterifies an acyl-group to the sn-1 position of sn-glycerol 3-phosphate to form 1-acyl-sn-glycerol 3-phosphate (lysophosphatidic acid or LPA). The next three steps are localized to the endoplasmic reticulum membrane. The enzyme 1-acyl-sn-glycerol-3-phosphate acyltransferase converts LPA into phosphatidic acid (1,2-diacyl-sn-glycerol 3-phosphate) by esterifying an acyl-group to the sn-2 position of the glycerol backbone. Next, magnesium-dependent phosphatidate phosphatase catalyzes the conversion of phosphatidic acid into diacylglycerol. Last, the enzyme diacylglycerol O-acyltransferase synthesizes triacylglycerol from diacylglycerol and a fatty acyl-CoA.

Reactions:
1. NADH + Dihydroxyacetone phosphate + Hydrogen Ion => NAD + Glycerol 3-phosphate; enzyme: Glycerol-3-phosphate dehydrogenase [NAD(+)], cytoplasmic (Gpd1)
2. Glycerol 3-phosphate + Stearidonoyl-CoA => Coenzyme A + LPA(18:4(6Z,9Z,12Z,15Z)/0:0); enzyme: Glycerol-3-phosphate acyltransferase 1, mitochondrial (Gpam)
3. Transport: LPA(18:4(6Z,9Z,12Z,15Z)/0:0) [Mitochondrial Outer Membrane] => LPA(18:4(6Z,9Z,12Z,15Z)/0:0) [Endoplasmic Reticulum Membrane]
4. LPA(18:4(6Z,9Z,12Z,15Z)/0:0) + Meadoyl-CoA => Coenzyme A + PA(18:4(6Z,9Z,12Z,15Z)/20:3(5Z,8Z,11Z)); enzyme: 1-acyl-sn-glycerol-3-phosphate acyltransferase beta (Agpat2)
5. Water + PA(18:4(6Z,9Z,12Z,15Z)/20:3(5Z,8Z,11Z)) => DG(18:4(6Z,9Z,12Z,15Z)/20:3(5Z,8Z,11Z)/0:0) + Phosphate; enzyme: Phosphatidate phosphatase LPIN1 (Lpin1)
6. DG(18:4(6Z,9Z,12Z,15Z)/20:3(5Z,8Z,11Z)/0:0) + Eicosatetraenoyl-CoA => Coenzyme A + TG(18:4(6Z,9Z,12Z,15Z)/20:3(5Z,8Z,11Z)/20:4(8Z,11Z,14Z,17Z)); enzyme: Diacylglycerol O-acyltransferase 1 (Dgat1)

Linked pathways:
Glycolysis via Dihydroxyacetone phosphate

Proteins:
Diacylglycerol O-acyltransferase 1 (Dgat1, Q9Z2A7); Glycerol-3-phosphate acyltransferase 1, mitochondrial (Gpam, Q61586); Phosphatidate phosphatase LPIN1 (Lpin1, Q91ZP3); 1-acyl-sn-glycerol-3-phosphate acyltransferase beta (Agpat2, Q8K3K7); Glycerol-3-phosphate dehydrogenase [NAD(+)], cytoplasmic (Gpd1, P13707)

Metabolites:
Coenzyme A; DG(18:4(6Z,9Z,12Z,15Z)/20:3(5Z,8Z,11Z)/0:0); Dihydroxyacetone phosphate; Eicosatetraenoyl-CoA; Glycerol 3-phosphate; Hydrogen Ion; LPA(18:4(6Z,9Z,12Z,15Z)/0:0); Meadoyl-CoA; NAD; NADH; PA(18:4(6Z,9Z,12Z,15Z)/20:3(5Z,8Z,11Z)); Phosphate; Stearidonoyl-CoA; TG(18:4(6Z,9Z,12Z,15Z)/20:3(5Z,8Z,11Z)/20:4(8Z,11Z,14Z,17Z)); Water